One carbon pool by folate in an organism or community that the file does not name
Subsystem of unknown_taxon_SEED_model (freiburgermsu/CommScores), a genome-scale metabolic model of an organism or community that the file does not name. It holds 9 reactions and 15 genes.
The model file names no subsystems; reactions are grouped by the subsystem or pathway that their identifiers have in BiGG, VMH, KEGG or MetaCyc, so a group may be only a fragment of its pathway.

1. 5-methyltetrahydrofolate:NADP+ oxidoreductase, EC 1.5.1.20
   NADP + 5-Methyltetrahydrofolate ⇌ NADPH + H+ + 5-10-Methylenetetrahydrofolate  (cytosol)
   Genes: PR2_S17_assembly.RAST.CDS.1441 or PR2_S17_assembly.RAST.CDS.1441_mRNA

2. 5,10-methylenetetrahydrofolate:NADP+ oxidoreductase, EC 1.5.1.5
   NADP + 5-10-Methylenetetrahydrofolate ⇌ NADPH + 5-10-Methenyltetrahydrofolate  (cytosol)
   Genes: PR2_S17_assembly.RAST.CDS.4252

3. 5,10-Methenyltetrahydrofolate 5-hydrolase(decyclizing), EC 3.5.4.9
   H2O + 5-10-Methenyltetrahydrofolate ⇌ H+ + 10-Formyltetrahydrofolate  (cytosol)
   Genes: PR2_S17_assembly.RAST.CDS.4252

4. rxn03005, EC 2.1.2.2
   2 H+ + Tetrahydrofolate + N-Formyl-GAR ⇌ H2O + 5-10-Methenyltetrahydrofolate + GAR  (cytosol)
   Genes: PR2_S17_assembly.RAST.CDS.4724 or PR2_S17_assembly.RAST.CDS.4724_mRNA

5. S Aminomethyldihydrolipoylprotein 6S tetrahydrofolate aminomethyltransferase ammonia forming, EC 2.1.2.10
   H2O + 5-10-Methenyltetrahydrofolate ⇌ H+ + 5-Formyltetrahydrofolate  (cytosol)
   Genes: PR2_S17_assembly.RAST.CDS.1511 or PR2_S17_assembly.RAST.CDS.1511_mRNA or PR2_S17_assembly.RAST.CDS.2664 or PR2_S17_assembly.RAST.CDS.2664_mRNA

6. 5-Formyltetrahydrofolate cyclo-ligase (ADP-forming), EC 6.3.3.2
   ATP + 5-Formyltetrahydrofolate → ADP + Phosphate + 5-10-Methenyltetrahydrofolate  (cytosol)
   Genes: PR2_S17_assembly.RAST.CDS.1287 or PR2_S17_assembly.RAST.CDS.1287_mRNA

7. 5-methyltetrahydrofolate:NAD+ oxidoreductase, EC 1.5.1.20
   NAD + 5-Methyltetrahydrofolate ⇌ NADH + H+ + 5-10-Methylenetetrahydrofolate  (cytosol)
   Genes: PR2_S17_assembly.RAST.CDS.1441 or PR2_S17_assembly.RAST.CDS.1441_mRNA

8. 5,6,7,8-Tetrahydrofolate:NADP+ oxidoreductase, EC 1.5.1.3
   NADP + Tetrahydrofolate ⇌ NADPH + H+ + Dihydrofolate  (cytosol)
   Genes: (PR2_S17_assembly.RAST.CDS.2998 or PR2_S17_assembly.RAST.CDS.2998_mRNA) or (PR2_S17_assembly.RAST.CDS.1368 or PR2_S17_assembly.RAST.CDS.1368_mRNA)

9. Dihydrofolate:NADP+ oxidoreductase, EC 1.5.1.3
   NADP + Dihydrofolate ⇌ NADPH + H+ + Folate  (cytosol)
   Genes: (PR2_S17_assembly.RAST.CDS.2998 or PR2_S17_assembly.RAST.CDS.2998_mRNA) or (PR2_S17_assembly.RAST.CDS.1368 or PR2_S17_assembly.RAST.CDS.1368_mRNA)